Path2Models BMID000000142804: Streptomycin biosynthesis
Organism: Enterococcus sp. 7L76
5 reactions and 5 genes.
The model assigns no subsystems; reactions are grouped by the KEGG pathway of their KEGG reaction, so a group may be only a fragment of its pathway. Arrows are two-way because the pipeline did not curate directions.

1. ATP:D-glucose 6-phosphotransferase, EC 2.7.1.1, 2.7.1.2
   H(+) + beta-D-glucose 6-phosphate(2-) + ADP <=> ATP + D-glucopyranose  (intracellular)
   Genes: ENT_19540
   KEGG R00299

2. 1D-myo-Inositol 3-phosphate phosphohydrolase, EC 3.1.3.25
   H2O + 1D-myo-inositol 3-phosphate(2-) <=> myo-inositol + phosphate  (intracellular)
   Genes: ENT_16760
   KEGG R01187

3. dTDP-6-deoxy-L-talose:NADP+ 4-oxidoreductase, EC 1.1.1.133, 1.1.1.134
   H(+) + dTDP-4-dehydro-6-deoxy-L-mannose(2-) + NADPH <=> NADP(+) + dTDP-6-deoxy-beta-L-mannose  (intracellular)
   Genes: ENT_14760
   KEGG R02776, R02777

4. dTDPglucose 4,6-hydro-lyase, EC 4.2.1.46
   H2O + dTDP-4-dehydro-6-deoxy-alpha-D-glucose <=> dTDP-alpha-D-glucose  (intracellular)
   Genes: ENT_14770
   KEGG R06513

5. dTTP:alpha-D-glucose-1-phosphate thymidylyltransferase, EC 2.7.7.24, 2.7.7.33
   H(+) + diphosphate(3-) + dTDP-alpha-D-glucose <=> H(+) + dTTP(3-) + alpha-D-glucose 1-phosphate(2-)  (intracellular)
   Genes: ENT_14790
   KEGG R02328

Genes: ENT_19540, ENT_16760, ENT_14760, ENT_14770, ENT_14790